# Metabolic pathways - Microbacterium rhizosphaerae (part 7 of 7)
KEGG pathway mrg01100
Organism: Microbacterium rhizosphaerae (Prokaryotes > Bacteria > Actinomycetota > Microbacterium)
Derived from the reference map by orthology, which does not show that the pathway is active here.

Further reactions
Lactosylceramide <=> Glucosylceramide. Lactosylceramide + H2O <=> Glucosylceramide + D-Galactose (R03355, EC 3.2.1.23). Catalysed by beta-galactosidase: SM116_03675, SM116_05625, SM116_08575.
Lactosylceramide sulfate <=> Gangliotriaosylceramide-II3 sulfate. Gangliotriaosylceramide-II3 sulfate + H2O <=> Lactosylceramide sulfate + N-Acetyl-D-galactosamine (R12963, EC 3.2.1.52). Catalysed by hexosaminidase: SM116_05110.
Glutathione <=> Cys-Gly. Glutathione + H2O <=> Cys-Gly + L-Glutamate (R00494, EC 3.4.19.13). Catalysed by gamma-glutamyltranspeptidase / glutathione hydrolase: SM116_11710.
Cys-Gly <=> Glycine + L-Cysteine. Cys-Gly + H2O <=> L-Cysteine + Glycine (R00899, EC 3.4.11.1, 3.4.11.2). Catalysed by leucyl aminopeptidase: SM116_09230; aminopeptidase N: pepN (SM116_08180).
Glutathione <=> (5-L-Glutamyl)-L-amino acid. Glutathione + L-Amino acid <=> Cys-Gly + (5-L-Glutamyl)-L-amino acid (R01262, EC 2.3.2.2). Catalysed by gamma-glutamyltranspeptidase / glutathione hydrolase: SM116_11710.
R-S-Glutathione <=> R-S-Cysteinylglycine. R-S-Glutathione + H2O <=> R-S-Cysteinylglycine + L-Glutamate (R03916, EC 2.3.2.2). Catalysed by gamma-glutamyltranspeptidase / glutathione hydrolase: SM116_11710.
R-S-Cysteinylglycine <=> S-Substituted L-cysteine. R-S-Cysteinylglycine + H2O <=> S-Substituted L-cysteine + Glycine (R04951, EC 3.4.11.1, 3.4.11.2). Catalysed by leucyl aminopeptidase: SM116_09230; aminopeptidase N: pepN.
Glutathione disulfide <=> Glutathione. Hydrogen peroxide + 2 Glutathione <=> Glutathione disulfide + 2 H2O (R00274, EC 1.11.1.9). Catalysed by glutathione peroxidase: SM116_09040.
L-Fucose <=> L-Fucono-1,5-lactone. L-Fucose + NAD+ <=> L-Fucono-1,5-lactone + NADH + H+ (R08926, EC 1.1.1.122). Catalysed by D-threo-aldose 1-dehydrogenase: SM116_01980, SM116_03670, SM116_15370, SM116_16535.
L-Fucono-1,5-lactone <=> L-Fuconate. L-Fucono-1,5-lactone + H2O <=> L-Fuconate (R10689, EC 3.1.1.120). Catalysed by L-fucono-1,5-lactonase: SM116_01975, SM116_15380.
(R)-2,3-Dihydroxypropane-1-sulfonate <=> (2R)-3-Sulfolactate. (R)-2,3-Dihydroxypropane-1-sulfonate + 2 NAD+ + H2O <=> (2R)-3-Sulfolactate + 2 NADH + 2 H+ (R09545, EC 1.1.1.308). Catalysed by sulfopropanediol 3-dehydrogenase: hisD (SM116_17115), hisD (SM116_17145).
Nitroalkane <=> Nitrite. Ethylnitronate + Oxygen + Reduced FMN <=> Acetaldehyde + Nitrite + FMN + H2O (R00025, EC 1.13.12.16). Catalysed by nitronate monooxygenase: SM116_16675.
Peptide <=> L-Proline. Peptide + H2O <=> L-Proline + Peptide (R00135, EC 3.4.11.5). Catalysed by proline iminopeptidase: pip (SM116_00585).
4-Carboxy-4-hydroxy-2-oxoadipate <=> Oxaloacetate. 4-Carboxy-4-hydroxy-2-oxoadipate <=> Oxaloacetate + Pyruvate (R00350, EC 4.1.3.17). Catalysed by 4-hydroxy-4-methyl-2-oxoglutarate aldolase: ligK.
4-Hydroxy-2-oxoglutarate <=> Glyoxylate. 4-Hydroxy-2-oxoglutarate <=> Pyruvate + Glyoxylate (R00470, EC 4.1.3.42). Catalysed by 2-dehydro-3-deoxyphosphogluconate aldolase / (4S)-4-hydroxy-2-oxoglutarate aldolase: SM116_01955, SM116_04140.
ITP <=> IMP. ITP + H2O <=> IMP + Diphosphate (R00720, EC 3.6.1.66). Catalysed by XTP/dITP diphosphohydrolase: rdgB.
ITP <=> IDP. ATP + IDP <=> ADP + ITP (R00722, EC 2.7.4.6). Catalysed by nucleoside-diphosphate kinase: ndk.
Ethanol <=> Acetaldehyde. Ethanol + NAD+ <=> Acetaldehyde + NADH + H+ (R00754, EC 1.1.1.1). Catalysed by alcohol dehydrogenase: SM116_04975; alcohol dehydrogenase, propanol-preferring: SM116_10810.
Dolichyl phosphate D-mannose <=> GDP-mannose + Dolichyl phosphate. GDP-mannose + Dolichyl phosphate <=> GDP + Dolichyl phosphate D-mannose (R01009, EC 2.4.1.83). Catalysed by dolichol-phosphate mannosyltransferase: SM116_00550, SM116_05955.
D-Ribose <=> D-Ribose 5-phosphate. ATP + D-Ribose <=> ADP + D-Ribose 5-phosphate (R01051, EC 2.7.1.15). Catalysed by ribokinase: SM116_16275.
O-Acetyl-L-homoserine <=> L-Homocysteine. O-Acetyl-L-homoserine + Hydrogen sulfide <=> L-Homocysteine + Acetate (R01287, EC 2.5.1.49). Catalysed by O-acetylhomoserine (thiol)-lyase: SM116_06270, SM116_12690.
5-Methylcytosine <=> Thymine. 5-Methylcytosine + H2O <=> Thymine + Ammonia (R01411, EC 3.5.4.1). Catalysed by cytosine/creatinine deaminase: SM116_03930.
1,4-beta-D-Xylan <=> D-Xylose. D-Xylose + 1,4-beta-D-Xylan <=> 1,4-beta-D-Xylan + H2O (R01433, EC 3.2.1.37). Catalysed by xylan 1,4-beta-xylosidase: SM116_03765, SM116_17760.
2-Dehydro-3-deoxy-D-xylonate <=> 2,5-Dioxopentanoate. 2-Dehydro-3-deoxy-D-xylonate <=> 2,5-Dioxopentanoate + H2O (R09186, EC 4.2.1.141). Catalysed by 2-dehydro-3-deoxy-D-arabinonate dehydratase: SM116_15335, SM116_16455.
D-Xylose <=> D-Xylulose (R01432, EC 5.3.1.5). Catalysed by xylose isomerase: xylA.
D-Xylose <=> Xylitol. Xylitol + Oxygen <=> D-Xylose + Hydrogen peroxide (R07152, EC 1.1.3.41). Catalysed by alditol oxidase: SM116_03525.
Deoxycytidine <=> dCMP. dCMP + H2O <=> Deoxycytidine + Orthophosphate (R01664, EC 3.1.3.5). Catalysed by 5'-nucleotidase: SM116_13715; 5'-nucleotidase: SM116_02840.
Pyridoxal <=> Pyridoxine. Pyridoxine + NADP+ <=> Pyridoxal + NADPH + H+ (R01708, EC 1.1.1.65). Catalysed by pyridoxine 4-dehydrogenase: SM116_12090.
Pyridoxal <=> Pyridoxamine. Pyridoxamine + H2O + Oxygen <=> Pyridoxal + Ammonia + Hydrogen peroxide (R01710, EC 1.4.3.5). Catalysed by pyridoxamine 5'-phosphate oxidase: SM116_09180.
Pyridoxal <=> Pyridoxine. Pyridoxine + Oxygen <=> Pyridoxal + Hydrogen peroxide (R01711, EC 1.4.3.5). Catalysed by pyridoxamine 5'-phosphate oxidase: SM116_09180.
O-Acetyl-L-homoserine <=> L-Homoserine. Acetyl-CoA + L-Homoserine <=> CoA + O-Acetyl-L-homoserine (R01776, EC 2.3.1.31). Catalysed by homoserine O-acetyltransferase/O-succinyltransferase: SM116_06250.
Quinate <=> 3-Dehydroquinate. Quinate + NAD+ <=> 3-Dehydroquinate + NADH + H+ (R01872, EC 1.1.1.24). Catalysed by quinate/shikimate dehydrogenase (NAD+): SM116_09595.
O-Acetyl-L-homoserine <=> L-Homocysteine. O-Acetyl-L-homoserine + Thiosulfate + Thioredoxin + H+ <=> L-Homocysteine + Sulfite + Thioredoxin disulfide + Acetate (R02026). Catalysed by O-acetylhomoserine (thiol)-lyase: SM116_06270, SM116_12690.
Imidazole-4-acetaldehyde <=> Imidazole-4-acetate. Imidazole-4-acetaldehyde + NAD+ + H2O <=> Imidazole-4-acetate + NADH + H+ (R04065, EC 1.2.1.3). Catalysed by aldehyde dehydrogenase (NAD+): SM116_02100, SM116_13545.
Mannitol <=> D-Mannitol 1-phosphate. D-Mannitol 1-phosphate + H2O <=> Mannitol + Orthophosphate (R02167, EC 3.1.3.22). Catalysed by mannitol-1-/sugar-/sorbitol-6-phosphatase: SM116_05405.
D-Mannitol 1-phosphate <=> D-Fructose 6-phosphate. D-Mannitol 1-phosphate + NAD+ <=> D-Fructose 6-phosphate + NADH + H+ (R00758, EC 1.1.1.17). Catalysed by mannitol-1-phosphate 5-dehydrogenase: SM116_05665.
Nicotinamide-beta-riboside <=> Nicotinamide. Nicotinamide-beta-riboside + Orthophosphate <=> Nicotinamide + alpha-D-Ribose 1-phosphate (R02294, EC 2.4.2.1). Catalysed by purine-nucleoside phosphorylase: SM116_05705.
Nicotinamide-beta-riboside <=> Nicotinamide D-ribonucleotide. Nicotinamide D-ribonucleotide + H2O <=> Nicotinamide-beta-riboside + Orthophosphate (R02323, EC 3.1.3.5). Catalysed by 5'-nucleotidase: SM116_13715; 5'-nucleotidase: SM116_02840.
Nicotinamide D-ribonucleotide <=> NAD+. NAD+ + H2O <=> AMP + Nicotinamide D-ribonucleotide (R00103, EC 3.6.1.22). Catalysed by NAD+ diphosphatase: nudC.
Nicotinamide D-ribonucleotide <=> NAD+. ATP + Nicotinamide D-ribonucleotide <=> Diphosphate + NAD+ (R00137, EC 2.7.7.18). Catalysed by nicotinate-nucleotide adenylyltransferase: nadD.
Nicotinamide D-ribonucleotide <=> Nicotinate D-ribonucleotide. Nicotinamide D-ribonucleotide + H2O <=> Nicotinate D-ribonucleotide + Ammonia (R02322, EC 3.5.1.42). Catalysed by nicotinamide-nucleotide amidase: SM116_06990.
L-Rhamnose <=> L-Rhamnulose (R02437, EC 5.3.1.14). Catalysed by L-rhamnose isomerase / sugar isomerase: rhaI (SM116_03605).
L-Rhamnulose <=> L-Rhamnulose 1-phosphate. ATP + L-Rhamnulose <=> ADP + L-Rhamnulose 1-phosphate (R03014, EC 2.7.1.5). Catalysed by rhamnulokinase: SM116_03595.
Deoxycytidine <=> Deoxyuridine. Deoxycytidine + H2O <=> Deoxyuridine + Ammonia (R02485, EC 3.5.4.5). Catalysed by cytidine deaminase: SM116_05600.
Deoxyuridine <=> dUMP. ATP + Deoxyuridine <=> ADP + dUMP (R02099, EC 2.7.1.21). Catalysed by thymidine kinase: SM116_14190.
Deoxyuridine <=> dUMP. dUMP + H2O <=> Deoxyuridine + Orthophosphate (R02102, EC 3.1.3.5). Catalysed by 5'-nucleotidase: SM116_13715; 5'-nucleotidase: SM116_02840.
Deoxyuridine <=> Uracil. Deoxyuridine + Orthophosphate <=> Uracil + 2-Deoxy-D-ribose 1-phosphate (R02484, EC 2.4.2.4, 2.4.2.1). Catalysed by thymidine phosphorylase: SM116_05605; purine-nucleoside phosphorylase: SM116_05705.
Mannitol <=> D-Mannitol 1-phosphate. Protein N(pi)-phospho-L-histidine + Mannitol <=> Protein histidine + D-Mannitol 1-phosphate (R02704, EC 2.7.1.197). Catalysed by mannitol PTS system EIIA component: SM116_05670; mannitol PTS system EIICBA or EIICB component: SM116_05675.
beta-D-Fructose 6-phosphate <=> alpha-D-Glucose 6-phosphate. alpha-D-Glucose 6-phosphate <=> beta-D-Fructose 6-phosphate (R02740, EC 5.3.1.9). Catalysed by glucose-6-phosphate isomerase: pgi, SM116_10215.
2-Deoxy-D-ribose 5-phosphate <=> D-Glyceraldehyde 3-phosphate. 2-Deoxy-D-ribose 5-phosphate <=> D-Glyceraldehyde 3-phosphate + Acetaldehyde (R01066, EC 4.1.2.4). Catalysed by deoxyribose-phosphate aldolase: deoC (SM116_13550).
2-Deoxy-D-ribose 5-phosphate <=> Deoxyribose. 2-Deoxy-D-ribose 5-phosphate + ADP <=> Deoxyribose + ATP (R02750, EC 2.7.1.15). Catalysed by ribokinase: SM116_16275.
3-Oxoacyl-[acyl-carrier protein] <=> (3R)-3-Hydroxyacyl-[acyl-carrier protein]. (3R)-3-Hydroxyacyl-[acyl-carrier protein] + NADP+ <=> 3-Oxoacyl-[acyl-carrier protein] + NADPH + H+ (R02767, EC 1.1.1.100). Catalysed by 3-oxoacyl-[acyl-carrier protein] reductase: fabG, SM116_15790.
UDP-N-acetylmuramoyl-L-alanine <=> UDP-N-acetylmuramoyl-L-alanyl-D-glutamate. ATP + UDP-N-acetylmuramoyl-L-alanine + D-Glutamate <=> ADP + Orthophosphate + UDP-N-acetylmuramoyl-L-alanyl-D-glutamate (R02783, EC 6.3.2.9). Catalysed by UDP-N-acetylmuramoylalanine--D-glutamate ligase: murD (SM116_07835).
UDP-N-acetylmuramoyl-L-alanyl-gamma-D-glutamyl-L-lysine <=> UDPMurNAc(oyl-L-Ala-D-gamma-Glu-L-Lys-D-Ala-D-Ala). ATP + UDP-N-acetylmuramoyl-L-alanyl-gamma-D-glutamyl-L-lysine + D-Alanyl-D-alanine <=> ADP + Orthophosphate + UDPMurNAc(oyl-L-Ala-D-gamma-Glu-L-Lys-D-Ala-D-Ala) (R04573, EC 6.3.2.10). Catalysed by UDP-N-acetylmuramoyl-tripeptide--D-alanyl-D-alanine ligase: murF.
UDPMurNAc(oyl-L-Ala-D-gamma-Glu-L-Lys-D-Ala-D-Ala) <=> MurAc(oyl-L-Ala-D-gamma-Glu-L-Lys-D-Ala-D-Ala)-diphospho-undecaprenol. UDPMurNAc(oyl-L-Ala-D-gamma-Glu-L-Lys-D-Ala-D-Ala) + di-trans,poly-cis-Undecaprenyl phosphate <=> UMP + MurAc(oyl-L-Ala-D-gamma-Glu-L-Lys-D-Ala-D-Ala)-diphospho-undecaprenol (R05629, EC 2.7.8.13). Catalysed by phospho-N-acetylmuramoyl-pentapeptide-transferase: mraY.
MurAc(oyl-L-Ala-D-gamma-Glu-L-Lys-D-Ala-D-Ala)-diphospho-undecaprenol <=> Undecaprenyl-diphospho-N-acetylmuramoyl-(N-acetylglucosamine)-L-alanyl-gamma-D-glutamyl-L-lysyl-D-alanyl-D-alanine. MurAc(oyl-L-Ala-D-gamma-Glu-L-Lys-D-Ala-D-Ala)-diphospho-undecaprenol + UDP-N-acetyl-alpha-D-glucosamine <=> Undecaprenyl-diphospho-N-acetylmuramoyl-(N-acetylglucosamine)-L-alanyl-gamma-D-glutamyl-L-lysyl-D-alanyl-D-alanine + UDP (R05662, EC 2.4.1.227). Catalysed by UDP-N-acetylglucosamine--N-acetylmuramyl-(pentapeptide) pyrophosphoryl-undecaprenol N-acetylglucosamine transferase: murG.
XTP <=> Xanthosine 5'-phosphate. XTP + H2O <=> Xanthosine 5'-phosphate + Diphosphate (R02720, EC 3.6.1.66). Catalysed by XTP/dITP diphosphohydrolase: rdgB.
Pantetheine <=> Pantetheine 4'-phosphate. ATP + Pantetheine <=> ADP + Pantetheine 4'-phosphate (R02971, EC 2.7.1.33). Catalysed by type I pantothenate kinase: coaA.
3-Mercaptolactate <=> Mercaptopyruvate. 3-Mercaptolactate + NAD+ <=> Mercaptopyruvate + NADH + H+ (R03104, EC 1.1.1.27). Catalysed by L-lactate dehydrogenase: SM116_00175, SM116_17190.
UDP-N-acetylmuramoyl-L-alanine <=> UDP-N-acetylmuramate. ATP + UDP-N-acetylmuramate + L-Alanine <=> ADP + Orthophosphate + UDP-N-acetylmuramoyl-L-alanine (R03193, EC 6.3.2.8). Catalysed by UDP-N-acetylmuramate--alanine ligase: murC (SM116_07855).
4-Trimethylammoniobutanal <=> 4-Trimethylammoniobutanoate. 4-Trimethylammoniobutanal + NAD+ + H2O <=> 4-Trimethylammoniobutanoate + NADH + H+ (R03283, EC 1.2.1.3). Catalysed by aldehyde dehydrogenase (NAD+): SM116_02100, SM116_13545.
2-Carboxy-2,5-dihydro-5-oxofuran-2-acetate <=> 2-Oxo-2,3-dihydrofuran-5-acetate. 2-Carboxy-2,5-dihydro-5-oxofuran-2-acetate <=> 2-Oxo-2,3-dihydrofuran-5-acetate + CO2 (R03470, EC 4.1.1.44). Catalysed by 4-carboxymuconolactone decarboxylase: SM116_02645, SM116_14335, SM116_18240.
2',3'-Cyclic AMP <=> 3'-AMP. 2',3'-Cyclic AMP + H2O <=> 3'-AMP (R03537, EC 3.1.4.16). Catalysed by 2',3'-cyclic-nucleotide 2'-phosphodiesterase / 3'-nucleotidase: SM116_11195.
3'-AMP <=> Adenosine. 3'-AMP + H2O <=> Adenosine + Orthophosphate (R01562, EC 3.1.3.6). Catalysed by 2',3'-cyclic-nucleotide 2'-phosphodiesterase / 3'-nucleotidase: SM116_11195.
2',3'-Cyclic UMP <=> 3'-UMP. 2',3'-Cyclic UMP + H2O <=> 3'-UMP (R03538, EC 3.1.4.16). Catalysed by 2',3'-cyclic-nucleotide 2'-phosphodiesterase / 3'-nucleotidase: SM116_11195.
3'-UMP <=> Uridine. 3'-UMP + H2O <=> Uridine + Orthophosphate (R01877, EC 3.1.3.6). Catalysed by 2',3'-cyclic-nucleotide 2'-phosphodiesterase / 3'-nucleotidase: SM116_11195.
Carbamate <=> Carbamoyl phosphate. ATP + Carbamate <=> ADP + Carbamoyl phosphate (R01395, EC 2.7.2.2, 6.3.5.5). Catalysed by carbamate kinase: SM116_07240; carbamoyl-phosphate synthase large subunit: carB; carbamoyl-phosphate synthase small subunit: carA.
D-Allose 6-phosphate <=> D-Allulose 6-phosphate (R09030, EC 5.3.1.6). Catalysed by ribose 5-phosphate isomerase B: SM116_03845, SM116_08195, SM116_17615.
L-Selenocysteine <=> L-Alanine + Hydrogen selenide. L-Selenocysteine + Reduced acceptor <=> Hydrogen selenide + L-Alanine + Acceptor (R03599, EC 4.4.1.16). Catalysed by cysteine desulfurase / selenocysteine lyase: SM116_01000.
2-Dehydro-3-deoxy-L-fuconate <=> L-Fuconate. L-Fuconate <=> 2-Dehydro-3-deoxy-L-fuconate + H2O (R03688, EC 4.2.1.68). Catalysed by L-fuconate dehydratase: SM116_04835, SM116_15350, SM116_16540.
Aminoacetone <=> Methylglyoxal. Aminoacetone + H2O + Oxygen <=> Methylglyoxal + Ammonia + Hydrogen peroxide (R02529, EC 1.4.3.21). Catalysed by primary-amine oxidase: SM116_05425, SM116_12530, SM116_15035.
Phylloquinone <=> Phylloquinol. Phylloquinone + NADH + H+ <=> Phylloquinol + NAD+ (R03816, EC 1.6.5.2). Catalysed by NAD(P)H dehydrogenase (quinone): SM116_14275.
Glutaminyl-tRNA <=> L-Glutamyl-tRNA(Gln). Glutaminyl-tRNA + L-Glutamate + Orthophosphate + ADP <=> L-Glutamyl-tRNA(Gln) + L-Glutamine + ATP + H2O (R03905, EC 6.3.5.7). Catalysed by aspartyl-tRNA(Asn)/glutamyl-tRNA(Gln) amidotransferase subunit A: gatA (SM116_08060); aspartyl-tRNA(Asn)/glutamyl-tRNA(Gln) amidotransferase subunit B: gatB (SM116_08065); aspartyl-tRNA(Asn)/glutamyl-tRNA(Gln) amidotransferase subunit C: gatC (SM116_08055).
2',3'-Cyclic CMP <=> 3'-CMP. 2',3'-Cyclic CMP + H2O <=> 3'-CMP (R03929, EC 3.1.4.16). Catalysed by 2',3'-cyclic-nucleotide 2'-phosphodiesterase / 3'-nucleotidase: SM116_11195.
3'-CMP <=> Cytidine. 3'-CMP + H2O <=> Cytidine + Orthophosphate (R02370, EC 3.1.3.6). Catalysed by 2',3'-cyclic-nucleotide 2'-phosphodiesterase / 3'-nucleotidase: SM116_11195.
3-Hydroxyisovaleryl-CoA <=> 3-Methylcrotonyl-CoA. 3-Hydroxyisovaleryl-CoA <=> 3-Methylcrotonyl-CoA + H2O (R04137, EC 4.2.1.17). Catalysed by enoyl-CoA hydratase: SM116_03415.
Globoside <=> alpha-D-Galactosyl-(1->4)-beta-D-galactosyl-(1->4)-beta-D-glucosyl-(1<->1)-ceramide. alpha-D-Galactosyl-(1->4)-beta-D-galactosyl-(1->4)-beta-D-glucosyl-(1<->1)-ceramide + N-Acetyl-D-galactosamine <=> Globoside + H2O (R04184, EC 3.2.1.52). Catalysed by hexosaminidase: SM116_05110.
alpha-D-Galactosyl-(1->4)-beta-D-galactosyl-(1->4)-beta-D-glucosyl-(1<->1)-ceramide <=> Lactosylceramide. alpha-D-Galactosyl-(1->4)-beta-D-galactosyl-(1->4)-beta-D-glucosyl-(1<->1)-ceramide + H2O <=> D-Galactose + Lactosylceramide (R03618, EC 3.2.1.22). Catalysed by alpha-galactosidase: SM116_05630, SM116_05650, SM116_06560.
(2S,3S)-3-Hydroxy-2-methylbutanoyl-CoA <=> 2-Methylbut-2-enoyl-CoA. (2S,3S)-3-Hydroxy-2-methylbutanoyl-CoA <=> 2-Methylbut-2-enoyl-CoA + H2O (R04204, EC 4.2.1.17). Catalysed by enoyl-CoA hydratase: SM116_03415.
2-Methylbut-2-enoyl-CoA <=> (S)-2-Methylbutanoyl-CoA. (S)-2-Methylbutanoyl-CoA + Acceptor <=> 2-Methylbut-2-enoyl-CoA + Reduced acceptor (R03172, EC 1.3.8.5, 1.3.8.7). Catalysed by acyl-CoA dehydrogenase: SM116_00740, SM116_17875; short-chain 2-methylacyl-CoA dehydrogenase: SM116_10025.
2-Hydroxy-2-hydropyrone-4,6-dicarboxylate <=> 2-Pyrone-4,6-dicarboxylate. 2-Hydroxy-2-hydropyrone-4,6-dicarboxylate + NAD+ <=> 2-Pyrone-4,6-dicarboxylate + NADH + H+ (R04278, EC 1.1.1.312). Catalysed by 2-hydroxy-4-carboxymuconate semialdehyde hemiacetal dehydrogenase: SM116_16190.
2-Pyrone-4,6-dicarboxylate <=> (1E)-4-Oxobut-1-ene-1,2,4-tricarboxylate. 2-Pyrone-4,6-dicarboxylate + H2O <=> (1E)-4-Oxobut-1-ene-1,2,4-tricarboxylate (R04277, EC 3.1.1.57). Catalysed by 2-pyrone-4,6-dicarboxylate lactonase: SM116_16200.
2-Hydroxy-2-hydropyrone-4,6-dicarboxylate <=> 2-Pyrone-4,6-dicarboxylate. 2-Hydroxy-2-hydropyrone-4,6-dicarboxylate + NADP+ <=> 2-Pyrone-4,6-dicarboxylate + NADPH + H+ (R04279, EC 1.1.1.312). Catalysed by 2-hydroxy-4-carboxymuconate semialdehyde hemiacetal dehydrogenase: SM116_16190.
O-1-Alk-1-enyl-2-acyl-sn-glycero-3-phosphoethanolamine <=> 1-Alkenyl-2-acylglycerol. O-1-Alk-1-enyl-2-acyl-sn-glycero-3-phosphoethanolamine + H2O <=> 1-Alkenyl-2-acylglycerol + Ethanolamine phosphate (R07381, EC 3.1.4.3). Catalysed by phospholipase C: SM116_00045, SM116_01030, SM116_01745.
4-Carboxy-4-hydroxy-2-oxoadipate <=> (1E)-4-Oxobut-1-ene-1,2,4-tricarboxylate. 4-Carboxy-4-hydroxy-2-oxoadipate <=> (1E)-4-Oxobut-1-ene-1,2,4-tricarboxylate + H2O (R04478, EC 4.2.1.83). Catalysed by 4-oxalmesaconate hydratase: SM116_16210.
N-Acetyl-D-galactosaminyl-(N-acetylneuraminyl)-D-galactosyl-D-glucosylceramide <=> GM3. N-Acetyl-D-galactosaminyl-(N-acetylneuraminyl)-D-galactosyl-D-glucosylceramide + H2O <=> GM3 + N-Acetyl-D-galactosamine (R04586, EC 3.2.1.52). Catalysed by hexosaminidase: SM116_05110.
Phenylpropanoate <=> cis-3-(Carboxy-ethyl)-3,5-cyclo-hexadiene-1,2-diol. Phenylpropanoate + Oxygen + NADH + H+ <=> cis-3-(Carboxy-ethyl)-3,5-cyclo-hexadiene-1,2-diol + NAD+ (R06782, EC 1.14.12.19). Catalysed by 3-phenylpropionate/trans-cinnamate dioxygenase ferredoxin reductase component: SM116_02110, SM116_13730; 3-phenylpropionate/trans-cinnamate dioxygenase ferredoxin component: SM116_10165.
5-Hydroxyindoleacetaldehyde <=> 5-Hydroxyindoleacetate. 5-Hydroxyindoleacetaldehyde + NAD+ + H2O <=> 5-Hydroxyindoleacetate + H+ + NADH (R04903, EC 1.2.1.3). Catalysed by aldehyde dehydrogenase (NAD+): SM116_02100, SM116_13545.
L-Selenocystathionine <=> Selenohomocysteine. L-Selenocystathionine + H2O <=> Selenohomocysteine + Ammonia + Pyruvate (R04941, EC 4.4.1.13). Catalysed by cysteine-S-conjugate beta-lyase: SM116_10145.
Selenohomocysteine <=> L-Selenomethionine. Selenohomocysteine + 5-Methyltetrahydropteroyltri-L-glutamate <=> L-Selenomethionine + Tetrahydropteroyltri-L-glutamate (R09365, EC 2.1.1.13, 2.1.1.14). Catalysed by 5-methyltetrahydrofolate--homocysteine methyltransferase: SM116_15725; 5-methyltetrahydropteroyltriglutamate--homocysteine methyltransferase: metE.
L-Selenomethionine <=> Selenomethionyl-tRNA(Met). ATP + L-Selenomethionine + tRNA(Met) <=> AMP + Diphosphate + Selenomethionyl-tRNA(Met) (R04773, EC 6.1.1.10). Catalysed by methionyl-tRNA synthetase: metG (SM116_12585).
GA2 <=> Lactosylceramide. GA2 + H2O <=> Lactosylceramide + N-Acetyl-D-galactosamine (R03492, EC 3.2.1.52). Catalysed by hexosaminidase: SM116_05110.
2',3'-Cyclic GMP <=> Guanosine 3'-phosphate. 2',3'-Cyclic GMP + H2O <=> Guanosine 3'-phosphate (R05135, EC 3.1.4.16). Catalysed by 2',3'-cyclic-nucleotide 2'-phosphodiesterase / 3'-nucleotidase: SM116_11195.
Guanosine 3'-phosphate <=> Guanosine. Guanosine 3'-phosphate + H2O <=> Guanosine + Orthophosphate (R02148, EC 3.1.3.6). Catalysed by 2',3'-cyclic-nucleotide 2'-phosphodiesterase / 3'-nucleotidase: SM116_11195.
trans-3-Chloroacrylic acid <=> trans-3-Chloroallyl aldehyde. trans-3-Chloroallyl aldehyde + H2O <=> trans-3-Chloroacrylic acid + 2 H+ (R05237, EC 1.2.1.3). Catalysed by aldehyde dehydrogenase (NAD+): SM116_02100, SM116_13545.
trans-3-Chloroallyl aldehyde <=> trans-3-Chloro-2-propene-1-ol. trans-3-Chloro-2-propene-1-ol + NAD+ <=> trans-3-Chloroallyl aldehyde + NADH + H+ (R05233, EC 1.1.1.1). Catalysed by alcohol dehydrogenase: SM116_04975; alcohol dehydrogenase, propanol-preferring: SM116_10810.
cis-3-Chloroacrylic acid <=> cis-3-Chloroallyl aldehyde. cis-3-Chloroallyl aldehyde + H2O <=> cis-3-Chloroacrylic acid + 2 H+ (R05238, EC 1.2.1.3). Catalysed by aldehyde dehydrogenase (NAD+): SM116_02100, SM116_13545.
cis-3-Chloroallyl aldehyde <=> cis-3-Chloro-2-propene-1-ol. cis-3-Chloro-2-propene-1-ol + NAD+ <=> cis-3-Chloroallyl aldehyde + NADH + H+ (R05234, EC 1.1.1.1). Catalysed by alcohol dehydrogenase: SM116_04975; alcohol dehydrogenase, propanol-preferring: SM116_10810.
Chloroacetic acid <=> Chloroacetaldehyde. Chloroacetaldehyde + NAD+ + H2O <=> Chloroacetic acid + NADH + H+ (R05286, EC 1.2.1.3). Catalysed by aldehyde dehydrogenase (NAD+): SM116_02100, SM116_13545.
Adipate semialdehyde <=> Adipate. Adipate semialdehyde + NADP+ + H2O <=> Adipate + NADPH + H+ (R05099, EC 1.2.1.4). Catalysed by NADP-dependent aldehyde dehydrogenase: SM116_00515, SM116_06865, SM116_15340, SM116_16410, SM116_17005.
cis-2-Chloro-4-carboxymethylenebut-2-en-1,4-olide <=> 2-Chloromaleylacetate. cis-2-Chloro-4-carboxymethylenebut-2-en-1,4-olide + H2O <=> 2-Chloromaleylacetate (R05511, EC 3.1.1.45). Catalysed by carboxymethylenebutenolidase: SM116_07185.
4-Chlorocatechol <=> 5-Chloro-2-hydroxymuconic semialdehyde. 4-Chlorocatechol + Oxygen <=> 5-Chloro-2-hydroxymuconic semialdehyde (R05406, EC 1.13.11.2). Catalysed by catechol 2,3-dioxygenase: SM116_17660; catechol 2,3-dioxygenase: SM116_00900.
L-Allothreonine <=> Glycine. L-Allothreonine <=> Glycine + Acetaldehyde (R06171, EC 4.1.2.48). Catalysed by threonine aldolase: SM116_04180.
(R)-Lipoate <=> Lipoyl-AMP. ATP + (R)-Lipoate <=> Diphosphate + Lipoyl-AMP (R07770, EC 6.3.1.20). Catalysed by lipoate---protein ligase: SM116_03865.
4-Fluoromuconolactone <=> 2-Maleylacetate. 4-Fluoromuconolactone + H2O <=> 2-Maleylacetate + Hydrofluoric acid (R08121, EC 3.1.1.45). Catalysed by carboxymethylenebutenolidase: SM116_07185.
1D-chiro-Inositol <=> 1-Keto-D-chiro-inositol. 1D-chiro-Inositol + NAD+ <=> 1-Keto-D-chiro-inositol + NADH + H+ (R09951, EC 1.1.1.369). Catalysed by myo-inositol 2-dehydrogenase / D-chiro-inositol 1-dehydrogenase: iolG.
Linamarin <=> Acetone cyanohydrin. Linamarin + H2O <=> Acetone cyanohydrin + beta-D-Glucose (R10040, EC 3.2.1.21). Catalysed by beta-glucosidase: SM116_00685, SM116_03775, SM116_03895, SM116_16640; beta-glucosidase: SM116_00910, SM116_03780, SM116_08905, SM116_15965, SM116_16625.
Propan-2-ol <=> Acetone. Propan-2-ol + NAD+ <=> Acetone + NADH + H+ (R10703, EC 1.1.1.-). Catalysed by alcohol dehydrogenase: SM116_11010.
(S)-2-Aminobutanoate <=> 2-Oxobutanoate. (S)-2-Aminobutanoate + 2-Oxoglutarate <=> 2-Oxobutanoate + L-Glutamate (R10991, EC 2.6.1.42). Catalysed by branched-chain amino acid aminotransferase: SM116_11135.
(S)-2-Aminobutanoate <=> gamma-L-Glutamyl-L-2-aminobutyrate. ATP + L-Glutamate + (S)-2-Aminobutanoate <=> ADP + Orthophosphate + gamma-L-Glutamyl-L-2-aminobutyrate (R10993, EC 6.3.2.2). Catalysed by glutamate---cysteine ligase: SM116_18250.
(R)-Lipoate <=> Enzyme N6-(lipoyl)lysine. ATP + (R)-Lipoate + [Lipoyl-carrier protein]-L-lysine <=> Protein N6-(lipoyl)lysine + AMP + Diphosphate (R11143, EC 6.3.1.20). Catalysed by lipoate---protein ligase: SM116_03865.
(R)-Lipoate <=> Lipoylprotein. ATP + (R)-Lipoate + Glycine cleavage system H <=> Lipoylprotein + AMP + Diphosphate (R12433, EC 6.3.1.20). Catalysed by lipoate---protein ligase: SM116_03865.
Dihydrolipoate <=> Dihydrolipoyl-AMP. ATP + Dihydrolipoate <=> Dihydrolipoyl-AMP + Diphosphate (R12434). Catalysed by lipoate---protein ligase: SM116_03865.
Bilirubin <=> Biliverdin. Bilirubin + Oxidised coenzyme F420-(gamma-Glu)n <=> Biliverdin + Reduced coenzyme F420-(gamma-Glu)n (R12481, EC 1.3.98.-). Catalysed by F420H(2)-dependent biliverdin reductase: SM116_13185.
Daidzin <=> Daidzein. Daidzin + H2O <=> Daidzein + beta-D-Glucose (R13051, EC 3.2.1.21). Catalysed by beta-glucosidase: SM116_00685, SM116_03775, SM116_03895, SM116_16640; beta-glucosidase: SM116_00910, SM116_03780, SM116_08905, SM116_15965, SM116_16625.
Acyl-[acyl-carrier protein] + Malonyl-[acyl-carrier protein] <=> 3-Oxoacyl-[acyl-carrier protein] + CO2 + Acyl-carrier protein (R02768, EC 2.3.1.179). Catalysed by 3-oxoacyl-[acyl-carrier-protein] synthase II: SM116_09110.

Other genes on the map
atpB (SM116_06775): F0F1 ATP synthase subunit A [K02108]
SM116_06785: F0F1 ATP synthase subunit B [K02109]
atpE (SM116_06780): F0F1 ATP synthase subunit C [K02110]
atpA (SM116_06795): F0F1 ATP synthase subunit alpha [K02111; EC 7.1.2.2, 7.2.2.1]
atpD (SM116_06805): F0F1 ATP synthase subunit beta [K02112; EC 7.1.2.2, 7.2.2.1]
SM116_06790: F0F1 ATP synthase subunit delta [K02113]
SM116_06810: F0F1 ATP synthase subunit epsilon [K02114]
SM116_06800: F0F1 ATP synthase subunit gamma [K02115]
ctaD (SM116_07950): cytochrome c oxidase subunit I [K02274; EC 7.1.1.9]
coxB (SM116_07945): cytochrome c oxidase subunit II [K02275; EC 7.1.1.9]
SM116_07980: heme-copper oxidase subunit III [K02276; EC 7.1.1.9]
SM116_05040: glucosamine-6-phosphate deaminase [K02564; EC 3.5.99.6]
SM116_18155: glucosamine-6-phosphate deaminase [K02564; EC 3.5.99.6]
SM116_10825: cytochrome b N-terminal domain-containing protein [K02635]
SM116_07820: penicillin-binding protein 2 [K03587; EC 3.4.16.4]
SM116_07315: FAD-dependent oxidoreductase [K03885; EC 1.6.5.9]
SM116_12325: FAD-dependent oxidoreductase [K03885; EC 1.6.5.9]
SM116_07975: cytochrome c [K03889; EC 7.1.1.8]
SM116_07970: Rieske (2Fe-2S) protein [K03890; EC 7.1.1.8]
SM116_07965: ubiquinol-cytochrome c reductase cytochrome b subunit [K03891; EC 7.1.1.8]
SM116_01230: penicillin-binding transpeptidase domain-containing protein [K05364]
SM116_03220: D-alanyl-D-alanine carboxypeptidase [K07258; EC 3.4.16.4]
SM116_14490: D-alanyl-D-alanine carboxypeptidase [K07258; EC 3.4.16.4]
SM116_00745: M15 family metallopeptidase [K07260; EC 3.4.17.14]
SM116_17490: glycosyltransferase family 39 protein [K14340; EC 2.4.1.-]
SM116_07955: cytochrome c oxidase subunit 4 [K27109; EC 7.1.1.9]

Modules complete in this genome
Valine/isoleucine biosynthesis, pyruvate => valine / 2-oxobutanoate => isoleucine (M00019)
Serine biosynthesis, glycerate-3P => serine (M00020)
Cysteine biosynthesis, serine => cysteine (M00021)
Shikimate pathway, phosphoenolpyruvate + erythrose-4P => chorismate (M00022)
GABA (gamma-Aminobutyrate) shunt (M00027)
C10-C20 isoprenoid biosynthesis, bacteria (M00364)
C10-C20 isoprenoid biosynthesis, archaea (M00365)
Histidine biosynthesis, PRPP => histidine (M00026)
Ornithine biosynthesis, glutamate => ornithine (M00028)
De novo purine biosynthesis, PRPP + glutamine => IMP (M00048)
Adenine ribonucleotide biosynthesis, IMP => ADP,ATP (M00049)
Guanine ribonucleotide biosynthesis, IMP => GDP,GTP (M00050)
Pyrimidine ribonucleotide biosynthesis, UMP => UDP/UTP,CDP/CTP (M00052)
Polyamine biosynthesis, arginine => ornithine => putrescine (M00134)
Deoxyribonucleotide biosynthesis, ADP/GDP/CDP/UDP => dATP/dGTP/dCTP/dUTP (M00053)
beta-Oxidation, acyl-CoA synthesis (M00086)
Glucuronate degradation, glucuronate => pyruvate + glyceraldehyde-3P (M00061)
C1-unit interconversion, prokaryotes (M00140)
Succinate dehydrogenase, prokaryotes (M00149)
Citrate cycle, first carbon oxidation, oxaloacetate => 2-oxoglutarate (M00010)
Citrate cycle, second carbon oxidation, 2-oxoglutarate => oxaloacetate (M00011)
Glyoxylate cycle (M00012)
Glycolysis, core module involving three-carbon compounds (M00002)
Gluconeogenesis, oxaloacetate => fructose-6P (M00003)
Pentose phosphate pathway (Pentose phosphate cycle) (M00004)
PRPP biosynthesis, ribose-5P => PRPP (M00005)
Pentose phosphate pathway, oxidative phase, glucose-6P => ribulose-5P (M00006)
Glycolysis (Embden-Meyerhof pathway), glucose => pyruvate (M00001)
NAD biosynthesis, aspartate => quinolinate => NAD (M00115)
Pentose phosphate pathway, non-oxidative phase, fructose-6P => ribose-5P (M00007)
Citrate cycle (TCA cycle, Krebs cycle) (M00009)
Proline biosynthesis, glutamate => proline (M00015)
Lysine biosynthesis, succinyl-DAP pathway, aspartate => lysine (M00016)
Threonine biosynthesis, aspartate => homoserine => threonine (M00018)
Coenzyme A biosynthesis, pantothenate => CoA (M00120)
C5 isoprenoid biosynthesis, non-mevalonate pathway (M00096)
Cytochrome bc1 complex respiratory unit (M00151)
Cytochrome c oxidase, prokaryotes (M00155)
UDP-Glc biosynthesis, Glc => UDP-Glc (M00549)
Glycine cleavage system (M00621)
Galactose degradation, Leloir pathway, galactose => alpha-D-glucose-1P (M00632)
UDP-Gal biosynthesis, Gal => UDP-Gal (M00554)
Dissimilatory nitrate reduction, nitrate => ammonia (M00530)
Isoleucine biosynthesis, threonine => 2-oxobutanoate => isoleucine (M00570)
F-type ATPase, prokaryotes and chloroplasts (M00157)
Phosphate acetyltransferase-acetate kinase pathway, acetyl-CoA => acetate (M00579)
Leucine biosynthesis, 2-oxoisovalerate => 2-oxoisocaproate (M00432)
CAM (Crassulacean acid metabolism), dark (M00168)
Pyruvate oxidation, pyruvate => acetyl-CoA (M00307)
Arginine biosynthesis, ornithine => arginine (M00844)
dTDP-L-Rha biosynthesis, Glc-1P => dTDP-L-Rha (M00793)
Lipoic acid biosynthesis, plants and bacteria, octanoyl-ACP => dihydrolipoyl-E2/H (M00881)
Pyrimidine deoxyribonucleotide biosynthesis, UDP => dTTP (M00938)
Proline degradation, proline => glutamate (M00970)
Guanine ribonucleotide degradation, GMP => Urate (M00959)
UDP-GlcNAc biosynthesis, prokaryotes, Fru-6P => UDP-GlcNAc (M00909)
Adenine ribonucleotide degradation, AMP => Urate (M00958)
Pyridoxal phosphate biosynthesis, R5P + glyceraldehyde-3P + glutamine => pyridoxal-P (M00916)
UDP-MurNAc biosynthesis, Fru-6P => UDP-MurNAc (M00995)
Ornithine-ammonia cycle (M00978)
UDP-Galf biosynthesis, UDP-Glc => UDP-Galf (M01004)
Methylcitrate cycle (M00982)
GDP-Man biosynthesis, Fru-6P => GDP-Man (M01000)
GDP-D-Rha biosynthesis, GDP-Man => GDP-D-Rha (M01018)
